Lactobacillus plantarum WJL (Tjmoutinho/Lactobacillus): Methane metabolism
Organism: Lactiplantibacillus plantarum WJL
3 reactions and 6 genes.
The model file names no subsystems; reactions are grouped by the subsystem or pathway that their identifiers have in BiGG, VMH, KEGG or MetaCyc, so a group may be only a fragment of its pathway.

1. ATP:D-fructose-6-phosphate 1-phosphotransferase, EC 2.7.1.11
   ATP + D-fructose-6-phosphate ⇌ ADP + H+ + D-fructose-1,6-bisphosphate  (cytosol)
   Genes: 1350466_._4_._peg_._699 or (1350466_._4_._peg_._231 or 1350466_._4_._peg_._3138)

2. D-Fructose-1,6-bisphosphate 1-phosphohydrolase, EC 3.1.3.11
   H2O + D-fructose-1,6-bisphosphate → Phosphate + D-fructose-6-phosphate  (cytosol)
   Genes: 1350466_._4_._peg_._103 or 1350466_._4_._peg_._1263

3. D-fructose-1,6-bisphosphate D-glyceraldehyde-3-phosphate-lyase (glycerone-phosphate-forming), EC 4.1.2.13
   D-fructose-1,6-bisphosphate ⇌ Glycerone-phosphate + Glyceraldehyde3-phosphate  (cytosol)
   Genes: 1350466_._4_._peg_._2526

Genes: 1350466_._4_._peg_._699, 1350466_._4_._peg_._231, 1350466_._4_._peg_._3138, 1350466_._4_._peg_._103, 1350466_._4_._peg_._1263, 1350466_._4_._peg_._2526